One subsystem of Gut microbiome atlas model msp_0674, a genome-scale metabolic model of [Eubacterium] sp. 2789STDY5834909 (metagenomic species pangenome msp_0674): 14 reactions.
The model file names no subsystems; reactions are grouped by the subsystem or pathway that their identifiers have in BiGG, VMH, KEGG or MetaCyc, so a group may be only a fragment of its pathway.

- H2O + Chitobiose -> 2 N-Acetyl-D-glucosamine in the cytosol. Hexosaminidase (EC 3.2.1.52), no gene assigned.
- H+ + N-Acetyl-D-glucosamine + Protein N-pros-phosphohistidine -> N-Acetyl-D-glucosamine 6-phosphate + Protein histidine in the cytosol. Protein-N(pai)-phosphohistidine:sugar N(pai)-phosphotransferase (EC 2.7.1.69), no gene assigned.
- H2O + N-Acetyl-D-glucosamine 6-phosphate -> Acetate + D-Glucosamine phosphate in the cytosol. N-Acetyl-D-glucosamine-6-phosphate amidohydrolase (EC 3.5.1.25), no gene assigned.
- D-Glucosamine1-phosphate <-> D-Glucosamine phosphate in the cytosol. D-Glucosamine 1-phosphate 1,6-phosphomutase (EC 5.4.2.10, 5.4.2.2), no gene assigned.
- N-Acetyl-D-glucosamine 6-phosphate <-> N-Acetylmannosamine 6-phosphate in the cytosol. N-Acetyl-D-glucosamine 6-phosphate 2-epimerase (EC 5.1.3.9), no gene assigned.
- N-Acetylmuramate + Protein N-pros-phosphohistidine <-> Protein histidine + MurNAc 6-phosphate in the cytosol. Protein-N(pai)-phosphohistidine:sugar N(pai)-phosphotransferase (EC 2.7.1.69), no gene assigned.
- H2O + MurNAc 6-phosphate -> D-Lactate + N-Acetyl-D-glucosamine 6-phosphate in the cytosol. N-acetylmuramate 6-phosphate hydrolase (EC 4.2.1.126), no gene assigned.
- CTP + Neu5Ac -> PPi + CMP-N-acetylneuraminate in the cytosol. CTP:N-acylneuraminate cytidylyltransferase (EC 2.7.7.43), no gene assigned.
- CTP + NeuNGc -> PPi + CMP-NeuNGc in the cytosol. CTP:N-acylneuraminate cytidylyltransferase (EC 2.7.7.43), no gene assigned.
- Acetyl-CoA + D-Glucosamine1-phosphate -> CoA + H+ + N-Acetyl-D-glucosamine1-phosphate in the cytosol. Acetyl-CoA:D-glucosamine-1-phosphate N-acetyltransferase (EC 2.3.1.157, 2.3.1.4), no gene assigned.
- UTP + N-Acetyl-D-glucosamine1-phosphate <-> PPi + UDP-N-acetylglucosamine in the cytosol. UTP:N-acetyl-alpha-D-glucosamine-1-phosphate uridylyltransferase (EC 2.7.7.23), no gene assigned.
- UDP-N-acetylglucosamine + Phosphoenolpyruvate <-> Phosphate + H+ + UDP-N-acetylglucosamine enolpyruvate in the cytosol. Phosphoenolpyruvate:UDP-N-acetyl-D-glucosamine (EC 2.5.1.7), no gene assigned.
- NADH + H+ + UDP-N-acetylglucosamine enolpyruvate -> NAD + UDP-MurNAc in the cytosol. UDP-N-acetylmuramate:NADP+ oxidoreductase (EC 1.1.1.158), no gene assigned.
- NADPH + H+ + UDP-N-acetylglucosamine enolpyruvate -> NADP + UDP-MurNAc in the cytosol. UDP-N-acetylmuramate:NADP+ oxidoreductase (EC 1.1.1.158), no gene assigned.

Subsystem: Amino sugar and nucleotide sugar metabolism